One subsystem of Bradyrhizobium_sp__Leaf396_SEED_model (roschlec/phdproject), a genome-scale metabolic model of Bradyrhizobium sp. Leaf396: 13 reactions and 17 genes.
The model file names no subsystems; reactions are grouped by the subsystem or pathway that their identifiers have in BiGG, VMH, KEGG or MetaCyc, so a group may be only a fragment of its pathway.

1. CoA:apo-[acyl-carrier-protein] pantetheinephosphotransferase, EC 2.7.8.-, 2.7.8.7
   CoA + apo-ACP <-> Adenosine 3-5-bisphosphate + ACP  (cytosol_0)
   Genes: fig|1736363.4.peg.6565 or (fig|1736363.4.peg.1213 or fig|1736363.4.peg.1239)

2. ATP:pantothenate 4'-phosphotransferase, EC 2.7.1.33
   ATP + PAN <-> ADP + H+ + 4-phosphopantothenate  (cytosol_0)
   Genes: fig|1736363.4.peg.6384 or fig|1736363.4.peg.6384

3. 4 Phosphopantothenate L cysteine ligase, EC 6.3.2.5
   CTP + L-Cysteine + 4-phosphopantothenate -> PPi + CMP + 2 H+ + (R)-4'-Phosphopantothenoyl-L-cysteine  (cytosol_0)
   Genes: fig|1736363.4.peg.538

4. ATP:pantothenate 4'-phosphotransferase, EC 2.7.1.33
   ATP + N-Pantothenoylcysteine <-> ADP + H+ + (R)-4'-Phosphopantothenoyl-L-cysteine  (cytosol_0)
   Genes: fig|1736363.4.peg.6384

5. N-[(R)-4'-Phosphopantothenoyl]-L-cysteine carboxy-lyase, EC 4.1.1.36
   H+ + (R)-4'-Phosphopantothenoyl-L-cysteine -> CO2 + Phosphopantetheine  (cytosol_0)
   Genes: fig|1736363.4.peg.538 and fig|1736363.4.peg.538

6. ATP:pantetheine-4'-phosphate adenylyltransferase, EC 2.7.7.3
   ATP + Phosphopantetheine <-> PPi + Dephospho-CoA  (cytosol_0)
   Genes: fig|1736363.4.peg.4793

7. ATP:dephospho-CoA 3'-phosphotransferase, EC 2.7.1.24
   ATP + Dephospho-CoA -> ADP + CoA + H+  (cytosol_0)
   Genes: fig|1736363.4.peg.6367

8. ATP:pantothenate 4'-phosphotransferase, EC 2.7.1.33, 2.7.1.34
   ATP + Pantetheine <-> ADP + H+ + Phosphopantetheine  (cytosol_0)
   Genes: fig|1736363.4.peg.6384

9. 4 Phosphopantothenate L cysteine ligase, EC 6.3.2.5, 6.3.2.51
   ATP + L-Cysteine + 4-phosphopantothenate -> PPi + AMP + 2 H+ + (R)-4'-Phosphopantothenoyl-L-cysteine  (cytosol_0)
   Genes: fig|1736363.4.peg.538

10. Pantoate NADP plus 2 oxidoreductase, EC 1.1.1.169
   NADP + Pantoate <-> NADPH + H+ + 2-Dehydropantoate  (cytosol_0)
   Genes: fig|1736363.4.peg.3072 or (fig|1736363.4.peg.6318 or fig|1736363.4.peg.1811 or fig|1736363.4.peg.1793) or (fig|1736363.4.peg.1811 or fig|1736363.4.peg.6318 or fig|1736363.4.peg.1793)

11. 5 10 Methylenetetrahydrofolate 3 methyl 2 oxobutanoate hydroxymethyltransferase, EC 2.1.2.11
   H2O + 3-Methyl-2-oxobutanoate + 5-10-Methylenetetrahydrofolate <-> Tetrahydrofolate + 2-Dehydropantoate  (cytosol_0)
   Genes: fig|1736363.4.peg.201 or fig|1736363.4.peg.6310

12. 2,3-Dihydroxy-3-methylbutanoate:NADP+ oxidoreductase (isomerizing), EC 1.1.1.86
   NADPH + H+ + ALCTT <-> NADP + 2,3-Dihydroxy-isovalerate  (cytosol_0)
   Genes: fig|1736363.4.peg.3072 or fig|1736363.4.peg.3072

13. 2,3-Dihydroxy-3-methylbutanoate hydro-lyase, EC 4.2.1.9
   2,3-Dihydroxy-isovalerate -> H2O + 3-Methyl-2-oxobutanoate  (cytosol_0)
   Genes: fig|1736363.4.peg.2609 or fig|1736363.4.peg.4858 or fig|1736363.4.peg.3723 or fig|1736363.4.peg.1532

Subsystem: Pantothenate and CoA biosynthesis